Geobacillus thermoglucosidasius genome-scale model (biosustain/p-thermo): 00260 - Glycine, serine and threonine metabolism
Organism: an organism or community that the file does not name
26 reactions and 48 genes.

reaction | equation | compartment | EC | gene rule | PMID
ATP:L-aspartate 4-phosphotransferase | ATP + L-Aspartate + H+ <=> 4-Phospho-L-aspartate + ADP | cytosol | 2.7.2.4 | RTMO04172 or RTMO04980 or RTMO04534 | -
L-Aspartate-4-semialdehyde:NADP+ oxidoreductase (phosphorylating) | NADPH + 4-Phospho-L-aspartate <=> L-Aspartate + NADP+ + Orthophosphate | cytosol | 1.2.1.11 | RTMO04535 | -
L-homoserine:NADP+ oxidoreductase | L-Aspartate + NADPH + H+ <=> L-Homoserine + NADP+ | cytosol | 1.1.1.3 | RTMO03095 | -
ATP:L-homoserine O-phosphotransferase | ATP + L-Homoserine => O-Phospho-L-homoserine + ADP | cytosol | 2.7.1.39 | RTMO03097 | -
O-phospho-L-homoserine phosphate-lyase (adding water | H2O + O-Phospho-L-homoserine => L-Threonine + H+ + Orthophosphate | cytosol | 4.2.3.1 | RTMO03252 or RTMO03096 | -
L-threonine ammonia-lyase (2-oxobutanoate-forming) | L-Threonine => Ammonium + 2-Oxobutanoate | cytosol | 4.3.1.19 | RTMO03186 or RTMO00786 or RTMO02095 or RTMO05351 | -
L-cystathionine cysteine-lyase (deaminating | H2O + L-Cystathionine => Ammonium + L-Cysteine + 2-Oxobutanoate | cytosol | 4.4.1.1 | RTMO04263 | -
D-Glycerate:NAD+ 2-oxidoreductase | Hydroxypyruvate + NADH + H+ => D-Glycerate + NAD+ | cytosol | 1.1.1.29, 1.1.1.81 | RTMO03094 | -
ATP:(R)-glycerate 3-phosphotransferase | ATP + D-Glycerate => 3-Phospho-D-glycerate + ADP | cytosol | 2.7.1.31 | RTMO02852 or RTMO00257 | -
3-Phospho-D-glycerate:NAD+ 2-oxidoreductase | 3-Phospho-D-glycerate + NAD+ => NADH + H+ + 3-Phosphonooxypyruvate | cytosol | 1.1.1.95 | RTMO00769 or RTMO01865 or RTMO01320 or RTMO00568 | -
3-Phosphoserine:2-oxoglutarate aminotransferase | L-Glutamate + 3-Phosphonooxypyruvate => 2-Oxoglutarate + phosphoserine | cytosol | 2.6.1.52 | RTMO04186 | -
O-phospho-L-serine phosphohydrolase | H2O + phosphoserine => L-Serine + H+ + Orthophosphate | cytosol | 3.1.3.3 | RTMO03484 | -
L-serine ammonia-lyase | L-Serine => Ammonium + Pyruvate | cytosol | 4.3.1.17 | RTMO03186 or RTMO00786 or RTMO03180 or RTMO03181 or RTMO02095 or RTMO05351 | -
5,10-Methylenetetrahydrofolate:glycine hydroxymethyltransferase | L-Serine + Tetrahydrofolate <=> H2O + 5,10-Methylenetetrahydrofolate + Glycine | cytosol | 2.1.2.1 | RTMO1234 | -
succinyl-CoA:glycine C-succinyltransferase (decarboxylating) | Succinyl-CoA + Glycine + H+ => CoA + CO2 + 5-Aminolevulinate | cytosol | 2.3.1.37 | RTMO01321 | -
glycine:lipoylprotein oxidoreductase (decarboxylating and acceptor-aminomethylating) | Lipoylprotein + Glycine => S8-aminomethyldihydrolipoylprotein + CO2 | cytosol | 1.4.4.2 | RTMO00046 or RTMO00047 | -
S-aminomethyldihydrolipoylprotein:(6S)-tetrahydrofolate aminomethyltransferase (ammonia-forming) | S8-aminomethyldihydrolipoylprotein + H+ + Tetrahydrofolate => Dihydrolipoylprotein + Ammonium + 5,10-Methylenetetrahydrofolate | cytosol | 2.1.2.10 | RTMO00049 | -
dihydrolipoylprotein:NAD+ oxidoreductase | Dihydrolipoylprotein + NAD+ => Lipoylprotein + NADH + H+ | cytosol | 1.8.1.4 | RTMO00135 or RTMO01152 or RTMO00827 | -
CDP-diacylglycerol:L-serine 3-phosphatidyltransferase | L-Serine + H+ + CDP-1,2-diacylglycerol => Phosphatidylserine + CMP | cytosol | 2.7.8.8 | RTMO05123 or RTMO04923 | -
L-serine hydro-lyase [adding 1-C-(indol-3-yl)glycerol 3-phosphate | L-Serine + Indoleglycerol => H2O + Glyceraldehyde 3-phosphate + L-Tryptophan | cytosol | 4.2.1.20 | RTMO03793 or RTMO03794 | -
D-phosphoglycerate 2,3-phosphomutase | 2-Phospho-D-glycerate <=> 3-Phospho-D-glycerate | cytosol | 5.4.2.1, 5.4.2.11, 5.4.2.12 | RTMO02320 | -
ATP:(R)-glycerate 2-phosphotransferase | ATP + D-Glycerate => 2-Phospho-D-glycerate + ADP | cytosol | 2.7.1.31, 2.7.1.165 | RTMO00724 or RTMO02852 or RTMO05107 or RTMO00257 | -
D-Glycerate:NADP+ 2-oxidoreductase | Hydroxypyruvate + NADPH + H+ => D-Glycerate + NADP+ | cytosol | 1.1.1.81 | RTMO03094 | -
Choline dehydrogenase | Choline + NAD+ => Betaine aldehyde + NADH + H+ | cytosol | 1.1.1.-, 1.1.1.1 | RTMO03537 or RTMO01391 or RTMO00911 or RTMO02777 or RTMO00469 or RTMO02838 or RTMO02626 or RTMO01824 or RTMO01820 | -
Betaine-aldehyde dehydrogenase | H2O + Betaine aldehyde + NADP+ => NADPH + 2 H+ + Glycine betaine | cytosol | 1.2.1.8 | - | -
Betaine-aldehyde dehydrogenase | H2O + Betaine aldehyde + NADP+ => NADPH + 2 H+ + Glycine betaine | cytosol | 1.2.1.8 | - | -